2-Oxocarboxylic acid metabolism - Yersinia enterocolitica FORC_002
KEGG pathway yef01210
Organism: Yersinia enterocolitica FORC_002 (Prokaryotes > Bacteria > Enterobacteria > Yersinia)
Derived from the reference map by orthology, which does not show that the pathway is active here.
Class: Pathway map

## Valine/isoleucine biosynthesis, pyruvate => valine / 2-oxobutanoate => isoleucine (module M00019, complete in this genome)
1) Pyruvate => (S)-2-Acetolactate. (S)-2-Acetolactate + CO2 <=> 2 Pyruvate (R00226, EC 2.2.1.6). Catalysed by acetolactate synthase I/II/III large subunit: FORC2_0179, FORC2_2081, FORC2_3438, FORC2_3951; acetolactate synthase I/III small subunit: FORC2_2082, FORC2_3437; acetolactate synthase II small subunit: FORC2_3950.
2) (S)-2-Acetolactate <=> 3-Hydroxy-3-methyl-2-oxobutanoic acid (R05071, EC 1.1.1.86). Catalysed by ketol-acid reductoisomerase: FORC2_3944.
3) 3-Hydroxy-3-methyl-2-oxobutanoic acid => (R)-2,3-Dihydroxy-3-methylbutanoate. (R)-2,3-Dihydroxy-3-methylbutanoate + NADP+ <=> 3-Hydroxy-3-methyl-2-oxobutanoic acid + NADPH + H+ (R04440, EC 1.1.1.86). Catalysed by ketol-acid reductoisomerase: FORC2_3944.
* Alternative to steps 2-3: (S)-2-Acetolactate => (R)-2,3-Dihydroxy-3-methylbutanoate. (R)-2,3-Dihydroxy-3-methylbutanoate + NADP+ <=> (S)-2-Acetolactate + NADPH + H+ (R04439, EC 1.1.1.86). Catalysed by ketol-acid reductoisomerase: FORC2_3944.
4) (R)-2,3-Dihydroxy-3-methylbutanoate => 3-Methyl-2-oxobutanoic acid. (R)-2,3-Dihydroxy-3-methylbutanoate <=> 3-Methyl-2-oxobutanoic acid + H2O (R04441, EC 4.2.1.9). Catalysed by dihydroxy-acid dehydratase: FORC2_3948.
5) 3-Methyl-2-oxobutanoic acid <=> L-Valine. L-Valine + 2-Oxoglutarate <=> 3-Methyl-2-oxobutanoic acid + L-Glutamate (R01214, EC 2.6.1.42). Catalysed by branched-chain amino acid aminotransferase: FORC2_3949.
6) New starting compound: 2-Oxobutanoate => (S)-2-Aceto-2-hydroxybutanoate. Pyruvate + 2-Oxobutanoate <=> (S)-2-Aceto-2-hydroxybutanoate + CO2 (R08648, EC 2.2.1.6). Catalysed by acetolactate synthase I/II/III large subunit: FORC2_0179, FORC2_2081, FORC2_3438, FORC2_3951; acetolactate synthase I/III small subunit: FORC2_2082, FORC2_3437; acetolactate synthase II small subunit: FORC2_3950.
7) (S)-2-Aceto-2-hydroxybutanoate <=> (R)-3-Hydroxy-3-methyl-2-oxopentanoate (R05069, EC 1.1.1.86). Catalysed by ketol-acid reductoisomerase: FORC2_3944.
8) (R)-3-Hydroxy-3-methyl-2-oxopentanoate => (R)-2,3-Dihydroxy-3-methylpentanoate. (R)-2,3-Dihydroxy-3-methylpentanoate + NADP+ <=> (R)-3-Hydroxy-3-methyl-2-oxopentanoate + NADPH + H+ (R05068, EC 1.1.1.86). Catalysed by ketol-acid reductoisomerase: FORC2_3944.
9) (R)-2,3-Dihydroxy-3-methylpentanoate => (S)-3-Methyl-2-oxopentanoic acid. (R)-2,3-Dihydroxy-3-methylpentanoate <=> (S)-3-Methyl-2-oxopentanoic acid + H2O (R05070, EC 4.2.1.9). Catalysed by dihydroxy-acid dehydratase: FORC2_3948.
10) (S)-3-Methyl-2-oxopentanoic acid <=> L-Isoleucine. L-Isoleucine + 2-Oxoglutarate <=> (S)-3-Methyl-2-oxopentanoic acid + L-Glutamate (R02199, EC 2.6.1.42). Catalysed by branched-chain amino acid aminotransferase: FORC2_3949.

## Citrate cycle, first carbon oxidation, oxaloacetate => 2-oxoglutarate (module M00010, complete in this genome)
1) Oxaloacetate + Acetyl-CoA => Citrate. Citrate + CoA <=> Acetyl-CoA + H2O + Oxaloacetate (R00351, EC 2.3.3.1). Catalysed by citrate synthase: FORC2_2929.
2) Citrate => Isocitrate. Citrate <=> cis-Aconitate + H2O (R01325, EC 4.2.1.3). Catalysed by aconitate hydratase 2 / 2-methylisocitrate dehydratase: FORC2_3396; aconitate hydratase A / 2-methylisocitrate dehydratase: FORC2_1987. Then: Isocitrate <=> cis-Aconitate + H2O (R01900, EC 4.2.1.3). Catalysed by aconitate hydratase 2 / 2-methylisocitrate dehydratase: FORC2_3396; aconitate hydratase A / 2-methylisocitrate dehydratase: FORC2_1987. Alternatively: Citrate <=> Isocitrate (R01324, EC 4.2.1.3). Catalysed by aconitate hydratase 2 / 2-methylisocitrate dehydratase: FORC2_3396; aconitate hydratase A / 2-methylisocitrate dehydratase: FORC2_1987.
3) Isocitrate => 2-Oxoglutarate. Isocitrate + NADP+ <=> Oxalosuccinate + NADPH + H+ (R01899, EC 1.1.1.42). Catalysed by isocitrate dehydrogenase: FORC2_1702. Then: Oxalosuccinate <=> 2-Oxoglutarate + CO2 (R00268, EC 1.1.1.42). Catalysed by isocitrate dehydrogenase: FORC2_1702. Alternatively: Isocitrate + NADP+ <=> 2-Oxoglutarate + CO2 + NADPH + H+ (R00267, EC 1.1.1.42). Catalysed by isocitrate dehydrogenase: FORC2_1702.

## Ornithine biosynthesis, glutamate => ornithine (module M00028, complete in this genome)
1) L-Glutamate => N-Acetyl-L-glutamate. Acetyl-CoA + L-Glutamate <=> CoA + N-Acetyl-L-glutamate (R00259, EC 2.3.1.1). Catalysed by amino-acid N-acetyltransferase: FORC2_0844.
2) N-Acetyl-L-glutamate => N-Acetyl-L-glutamate 5-phosphate. ATP + N-Acetyl-L-glutamate <=> ADP + N-Acetyl-L-glutamate 5-phosphate (R02649, EC 2.7.2.8). Catalysed by acetylglutamate kinase: FORC2_3981.
3) N-Acetyl-L-glutamate 5-phosphate => N-Acetyl-L-glutamate 5-semialdehyde. N-Acetyl-L-glutamate 5-semialdehyde + Orthophosphate + NADP+ <=> N-Acetyl-L-glutamate 5-phosphate + NADPH + H+ (R03443, EC 1.2.1.38). Catalysed by N-acetyl-gamma-glutamyl-phosphate reductase: FORC2_3982.
4) N-Acetyl-L-glutamate 5-semialdehyde => N-Acetylornithine. N-Acetylornithine + 2-Oxoglutarate <=> N-Acetyl-L-glutamate 5-semialdehyde + L-Glutamate (R02283, EC 2.6.1.11). Catalysed by acetylornithine/N-succinyldiaminopimelate aminotransferase: FORC2_0237.
5) N-Acetylornithine => L-Ornithine. N-Acetylornithine + H2O <=> Acetate + L-Ornithine (R00669, EC 3.5.1.16). Catalysed by acetylornithine deacetylase: FORC2_3983.

## Leucine biosynthesis, 2-oxoisovalerate => 2-oxoisocaproate (module M00432, complete in this genome)
1) 3-Methyl-2-oxobutanoic acid + Acetyl-CoA => alpha-Isopropylmalate. alpha-Isopropylmalate + CoA <=> Acetyl-CoA + 3-Methyl-2-oxobutanoic acid + H2O (R01213, EC 2.3.3.13). Catalysed by 2-isopropylmalate synthase: FORC2_3441.
2) alpha-Isopropylmalate => (2R,3S)-3-Isopropylmalate. alpha-Isopropylmalate <=> 2-Isopropylmaleate + H2O (R03968, EC 4.2.1.33). Catalysed by 3-isopropylmalate/(R)-2-methylmalate dehydratase large subunit: FORC2_3443; 3-isopropylmalate/(R)-2-methylmalate dehydratase small subunit: FORC2_3444. Then: (2R,3S)-3-Isopropylmalate <=> 2-Isopropylmaleate + H2O (R04001, EC 4.2.1.33). Catalysed by 3-isopropylmalate/(R)-2-methylmalate dehydratase large subunit: FORC2_3443; 3-isopropylmalate/(R)-2-methylmalate dehydratase small subunit: FORC2_3444.
3) (2R,3S)-3-Isopropylmalate => 4-Methyl-2-oxopentanoate. (2R,3S)-3-Isopropylmalate + NAD+ <=> (2S)-2-Isopropyl-3-oxosuccinate + NADH + H+ (R04426, EC 1.1.1.85). Catalysed by 3-isopropylmalate dehydrogenase: FORC2_3442. Then: 4-Methyl-2-oxopentanoate + CO2 <=> (2S)-2-Isopropyl-3-oxosuccinate (R01652). Non-enzymatic.

## Pyruvate oxidation, pyruvate => acetyl-CoA (module M00307, complete in this genome)
1) Pyruvate + Thiamin diphosphate => 2-(alpha-Hydroxyethyl)thiamine diphosphate. Pyruvate + Thiamin diphosphate <=> 2-(alpha-Hydroxyethyl)thiamine diphosphate + CO2 (R00014, EC 1.2.4.1, 2.2.1.6). Catalysed by pyruvate dehydrogenase E1 component: FORC2_3402; acetolactate synthase I/II/III large subunit: FORC2_0179, FORC2_2081, FORC2_3438, FORC2_3951; acetolactate synthase I/III small subunit: FORC2_2082, FORC2_3437; acetolactate synthase II small subunit: FORC2_3950.
2) 2-(alpha-Hydroxyethyl)thiamine diphosphate + Enzyme N6-(lipoyl)lysine <=> [Dihydrolipoyllysine-residue acetyltransferase] S-acetyldihydrolipoyllysine + Thiamin diphosphate (R03270, EC 1.2.4.1). Catalysed by pyruvate dehydrogenase E1 component: FORC2_3402.
3) [Dihydrolipoyllysine-residue acetyltransferase] S-acetyldihydrolipoyllysine => Acetyl-CoA + Enzyme N6-(dihydrolipoyl)lysine. Acetyl-CoA + Enzyme N6-(dihydrolipoyl)lysine <=> CoA + [Dihydrolipoyllysine-residue acetyltransferase] S-acetyldihydrolipoyllysine (R02569, EC 2.3.1.12). Catalysed by pyruvate dehydrogenase E2 component (dihydrolipoyllysine-residue acetyltransferase): FORC2_3401.
* Alternative to steps 1-3: Pyruvate => Acetyl-CoA. Pyruvate + CoA + NAD+ <=> Acetyl-CoA + CO2 + NADH + H+ (R00209, EC 1.2.1.104). Catalysed by pyruvate dehydrogenase E1 component: FORC2_3402; dihydrolipoyl dehydrogenase: FORC2_3400, FORC2_3971; pyruvate dehydrogenase E2 component (dihydrolipoyllysine-residue acetyltransferase): FORC2_3401. Alternatively: 2 Reduced ferredoxin + Acetyl-CoA + CO2 + 2 H+ <=> 2 Oxidized ferredoxin + Pyruvate + CoA (R01196, EC 1.2.7.1). Catalysed by pyruvate-ferredoxin/flavodoxin oxidoreductase: FORC2_2124. Alternatively: Pyruvate + CoA + Oxidized flavodoxin <=> Acetyl-CoA + CO2 + Reduced flavodoxin (R10866, EC 1.2.8.1). Catalysed by pyruvate-ferredoxin/flavodoxin oxidoreductase: FORC2_2124.
4) Enzyme N6-(dihydrolipoyl)lysine => Enzyme N6-(lipoyl)lysine. Enzyme N6-(dihydrolipoyl)lysine + NAD+ <=> Enzyme N6-(lipoyl)lysine + NADH + H+ (R07618, EC 1.8.1.4). Catalysed by dihydrolipoyl dehydrogenase: FORC2_3400, FORC2_3971.

## Isoleucine biosynthesis, pyruvate => 2-oxobutanoate (module M00535, partly present)
1) Pyruvate => (R)-2-Methylmalate. Reaction R07399. No gene is listed for this step.
2) (R)-2-Methylmalate => 2-Methylmaleate. (R)-2-Methylmalate <=> 2-Methylmaleate + H2O (R03896, EC 4.2.1.35). Catalysed by 3-isopropylmalate/(R)-2-methylmalate dehydratase large subunit: FORC2_3443; 3-isopropylmalate/(R)-2-methylmalate dehydratase small subunit: FORC2_3444.
3) 2-Methylmaleate => D-erythro-3-Methylmalate. 2-Methylmaleate + H2O <=> D-erythro-3-Methylmalate (R03898, EC 4.2.1.35). Catalysed by 3-isopropylmalate/(R)-2-methylmalate dehydratase large subunit: FORC2_3443; 3-isopropylmalate/(R)-2-methylmalate dehydratase small subunit: FORC2_3444.
4) D-erythro-3-Methylmalate => 2-Oxobutanoate. 2-Oxobutanoate + CO2 + NADH + H+ <=> D-erythro-3-Methylmalate + NAD+ (R00994, EC 1.1.1.85). Catalysed by 3-isopropylmalate dehydrogenase: FORC2_3442.

## Further reactions
* L-Aspartate => 4-Phospho-L-aspartate. ATP + L-Aspartate <=> ADP + 4-Phospho-L-aspartate (R00480, EC 2.7.2.4). Catalysed by aspartate kinase: FORC2_0320.
* 4-Phospho-L-aspartate => L-Aspartate 4-semialdehyde. L-Aspartate 4-semialdehyde + Orthophosphate + NADP+ <=> 4-Phospho-L-aspartate + NADPH + H+ (R02291, EC 1.2.1.11). Catalysed by aspartate-semialdehyde dehydrogenase: FORC2_0178.
* 2-Oxoglutarate <=> L-Glutamate. L-Alanine + 2-Oxoglutarate <=> Pyruvate + L-Glutamate (R00258, EC 2.6.1.2). Catalysed by alanine-synthesizing transaminase: FORC2_1388.
* Links 2-Oxoglutarate + L-Phenylalanine and L-Glutamate + Phenylpyruvate. L-Phenylalanine + 2-Oxoglutarate <=> Phenylpyruvate + L-Glutamate (R00694, EC 2.6.1.1). Catalysed by aspartate aminotransferase: FORC2_1589.
* Links 2-Oxoglutarate + L-Tyrosine and L-Glutamate + 3-(4-Hydroxyphenyl)pyruvate. L-Tyrosine + 2-Oxoglutarate <=> 3-(4-Hydroxyphenyl)pyruvate + L-Glutamate (R00734, EC 2.6.1.1). Catalysed by aspartate aminotransferase: FORC2_1589.
* 2-Oxoglutarate => Succinyl-CoA. 2-Oxoglutarate + CoA + NAD+ <=> Succinyl-CoA + CO2 + NADH + H+ (R08549, EC 1.2.1.105). Catalysed by 2-oxoglutarate dehydrogenase E1 component: FORC2_2924; dihydrolipoyl dehydrogenase: FORC2_3400, FORC2_3971; 2-oxoglutarate dehydrogenase E2 component (dihydrolipoamide succinyltransferase): FORC2_2923.
* 2-Oxoadipate => Glutaryl-CoA. 2-Oxoadipate + CoA + NAD+ <=> Glutaryl-CoA + CO2 + NADH + H+ (R01933, EC 1.2.1.-). Catalysed by dihydrolipoyl dehydrogenase: FORC2_3400, FORC2_3971; 2-oxoglutarate dehydrogenase E2 component (dihydrolipoamide succinyltransferase): FORC2_2923.
* (S)-2-Acetolactate => (R)-Acetoin. (S)-2-Acetolactate <=> (R)-Acetoin + CO2 (R02948, EC 4.1.1.5). Catalysed by acetolactate decarboxylase: FORC2_0180.
* 3-Methyl-2-oxobutanoic acid => 2-Methylpropanoyl-CoA. 3-Methyl-2-oxobutanoic acid + CoA + NAD+ <=> 2-Methylpropanoyl-CoA + CO2 + NADH + H+ (R01210, EC 1.2.1.25). Catalysed by dihydrolipoyl dehydrogenase: FORC2_3400, FORC2_3971.
* 2-Oxobutanoate <=> (S)-2-Aminobutanoate. (S)-2-Aminobutanoate + 2-Oxoglutarate <=> 2-Oxobutanoate + L-Glutamate (R10991, EC 2.6.1.42). Catalysed by branched-chain amino acid aminotransferase: FORC2_3949.
* (S)-3-Methyl-2-oxopentanoic acid => (S)-2-Methylbutanoyl-CoA. (S)-3-Methyl-2-oxopentanoic acid + CoA + NAD+ <=> (S)-2-Methylbutanoyl-CoA + CO2 + NADH + H+ (R03171, EC 1.2.1.25). Catalysed by dihydrolipoyl dehydrogenase: FORC2_3400, FORC2_3971.
* Oxaloacetate <=> L-Aspartate. L-Aspartate + 2-Oxoglutarate <=> Oxaloacetate + L-Glutamate (R00355, EC 2.6.1.1). Catalysed by aspartate aminotransferase: FORC2_1589.
* alpha-Isopropylmalate => (2R,3S)-3-Isopropylmalate. (2R,3S)-3-Isopropylmalate <=> alpha-Isopropylmalate (R10170, EC 4.2.1.33). Catalysed by 3-isopropylmalate/(R)-2-methylmalate dehydratase large subunit: FORC2_3443; 3-isopropylmalate/(R)-2-methylmalate dehydratase small subunit: FORC2_3444.
* (2R,3S)-3-Isopropylmalate => 4-Methyl-2-oxopentanoate. (2R,3S)-3-Isopropylmalate + NAD+ <=> 4-Methyl-2-oxopentanoate + CO2 + NADH + H+ (R10052, EC 1.1.1.85). Catalysed by 3-isopropylmalate dehydrogenase: FORC2_3442.
* 4-Methyl-2-oxopentanoate <=> L-Leucine. L-Leucine + 2-Oxoglutarate <=> 4-Methyl-2-oxopentanoate + L-Glutamate (R01090, EC 2.6.1.42). Catalysed by branched-chain amino acid aminotransferase: FORC2_3949.
* 4-Methyl-2-oxopentanoate => 3-Methylbutanoyl-CoA. 4-Methyl-2-oxopentanoate + CoA + NAD+ <=> 3-Methylbutanoyl-CoA + CO2 + NADH + H+ (R01651, EC 1.2.1.25). Catalysed by dihydrolipoyl dehydrogenase: FORC2_3400, FORC2_3971.
* 2-(2'-Methylthio)ethylmalic acid <=> 3-(2'-Methylthio)ethylmalic acid (R08620, EC 4.2.1.170). Catalysed by 3-isopropylmalate/(R)-2-methylmalate dehydratase large subunit: FORC2_3443.
* Links 2-Oxo-5-methylthiopentanoic acid and Homomethionine. 2-Oxo-5-methylthiopentanoic acid + L-Amino acid <=> Homomethionine + 2-Oxo acid (R08622, EC 2.6.1.-). Catalysed by branched-chain amino acid aminotransferase: FORC2_3949.
* 2-(3'-Methylthio)propylmalic acid <=> 3-(3'-Methylthio)propylmalic acid (R08624, EC 4.2.1.170). Catalysed by 3-isopropylmalate/(R)-2-methylmalate dehydratase large subunit: FORC2_3443.
* Links 2-Oxo-6-methylthiohexanoic acid and Dihomomethionine. 2-Oxo-6-methylthiohexanoic acid + L-Amino acid <=> Dihomomethionine + 2-Oxo acid (R08626, EC 2.6.1.-). Catalysed by branched-chain amino acid aminotransferase: FORC2_3949.
* 2-(4'-Methylthio)butylmalic acid <=> 3-(4'-Methylthio)butylmalic acid (R08628, EC 4.2.1.170). Catalysed by 3-isopropylmalate/(R)-2-methylmalate dehydratase large subunit: FORC2_3443.
* 2-(5'-Methylthio)pentylmalic acid <=> 3-(5'-Methylthio)pentylmalic acid (R08634, EC 4.2.1.170). Catalysed by 3-isopropylmalate/(R)-2-methylmalate dehydratase large subunit: FORC2_3443.
* 2-(6'-Methylthio)hexylmalic acid <=> 3-(6'-Methylthio)hexylmalic acid (R08641, EC 4.2.1.170). Catalysed by 3-isopropylmalate/(R)-2-methylmalate dehydratase large subunit: FORC2_3443.
* 2-(7'-Methylthio)heptylmalic acid <=> 3-(7'-Methylthio)heptylmalic acid (R08645, EC 4.2.1.170). Catalysed by 3-isopropylmalate/(R)-2-methylmalate dehydratase large subunit: FORC2_3443.

## Modules complete in this genome
* Valine/isoleucine biosynthesis, pyruvate => valine / 2-oxobutanoate => isoleucine (M00019)
* Ornithine biosynthesis, glutamate => ornithine (M00028)
* Citrate cycle, first carbon oxidation, oxaloacetate => 2-oxoglutarate (M00010)
* Citrate cycle, second carbon oxidation, 2-oxoglutarate => oxaloacetate (M00011)
* Leucine biosynthesis, 2-oxoisovalerate => 2-oxoisocaproate (M00432)
* Pyruvate oxidation, pyruvate => acetyl-CoA (M00307)
